L-leucine degradation IV (Stickland reaction) in Pseudomonas putida KT2440
Subsystem of Generated from BioCyc Pathway/Genome Database (SystemsBioinformatics/pub-data), a genome-scale metabolic model of Pseudomonas putida KT2440. It holds 4 reactions and 1 gene.

1. RXN-16245, EC 1.1.1.345
   4-methyl-2-oxopentanoate + NADH + H+ -> (R)-2-hydroxy-4-methylpentanoate + NAD+  (CCO-CYTOSOL)
   Note: BIOCYC: RXN-16245

2. RXN-16246, EC 2.8.3.24
   isocaproyl-CoA + (R)-2-hydroxy-4-methylpentanoate -> isocaproate + (R)-2-hydroxy-4-methylpentanoyl-CoA  (CCO-CYTOSOL)
   Note: BIOCYC: RXN-16246

3. RXN-16247, EC 4.2.1.157
   (R)-2-hydroxy-4-methylpentanoyl-CoA -> 4-methylpent-2-enoyl-CoA + H2O  (CCO-CYTOSOL)
   Note: BIOCYC: RXN-16247

4. RXN-17524, EC 1.3.1.44
   4-methylpent-2-enoyl-CoA + NADH + H+ -> isocaproyl-CoA + NAD+  (CCO-CYTOSOL)
   Genes: PP_4635
   Note: BIOCYC: RXN-17524